phytyl diphosphate biosynthesis in Nocardia farcinica IFM 10152
Subsystem of 247156.8 (emmamglass/ProbioticsAndWomensHealth), a genome-scale metabolic model of Nocardia farcinica IFM 10152. It holds 3 reactions and 1 gene.
The model file names no subsystems; reactions are grouped by the subsystem or pathway that their identifiers have in BiGG, VMH, KEGG or MetaCyc, so a group may be only a fragment of its pathway.
Gene identifiers with a prefix, such as brl:BZG35_15510, appear to be sequence matches in KEGG and can belong to other species.

1. RXN-7658 (rxn24354_c), EC 1.3.1.-
   NADPH + H+ + Geranylgeranyl diphosphate ⇌ Dihydrogeranylgeranyl diphosphate + NADP  (cytosol)
   Genes: brl:BZG35_15510

2. RXN-7659 (rxn24355_c), EC 1.3.1.-
   NADPH + H+ + Dihydrogeranylgeranyl diphosphate ⇌ NADP + Tetrahydrogeranylgeranyl diphosphate  (cytosol)
   Genes: brl:BZG35_15510

3. RXN-7660 (rxn24356_c), EC 1.3.1.-
   Tetrahydrogeranylgeranyl diphosphate + NADPH + H+ ⇌ NADP + Phytyl diphosphate  (cytosol)
   Genes: brl:BZG35_15510